One subsystem of v4.1.2 (Halion1/dFBA-Y.lipo), a genome-scale metabolic model of Yarrowia lipolytica: 23 reactions and 26 genes.

1. galactokinase, EC 2.7.1.6
   ATP + D-galactose => ADP + alpha-D-galactose 1-phosphate + H+  (cytoplasm)
   Genes: YALI0C13090g
   KEGG R01092
   Note: Reaction included due to orthology and bidirectional BLAST with S. cerevisiae gene, added by getModelFromHomology

2. galactose-1-phosphate uridylyltransferase, EC 2.7.7.12
   alpha-D-galactose 1-phosphate + H+ + UTP => diphosphate + UDP-D-galactose  (cytoplasm)
   Genes: YALI0F23947g
   KEGG R00502
   Note: Reaction included due to orthology and bidirectional BLAST with S. cerevisiae gene, added by getModelFromHomology

3. UDPglucose 4-epimerase, EC 5.1.3.2, 5.1.3.3
   UDP-D-glucose <=> UDP-D-galactose  (cytoplasm)
   Genes: YALI0E26829g
   Note: Reaction included due to orthology and bidirectional BLAST with S. cerevisiae gene, added by getModelFromHomology

4. UDPglucose--hexose-1-phosphate uridylyltransferase, EC 2.7.7.12
   alpha-D-galactose 1-phosphate + UDP-D-glucose <=> D-glucose 1-phosphate + UDP-D-galactose  (cytoplasm)
   Genes: YALI0F23947g
   KEGG R00955
   Note: Reaction included due to orthology and bidirectional BLAST with S. cerevisiae gene, added by getModelFromHomology

5. phosphoglucomutase, EC 5.4.2.2
   D-glucose 6-phosphate <=> D-glucose 1-phosphate  (cytoplasm)
   Genes: YALI0E02090g
   Evidence: PMID 18042468, 8119301
   KEGG R08639
   Note: Reaction included due to orthology and bidirectional BLAST with S. cerevisiae gene, added by getModelFromHomology

6. UTP-glucose-1-phosphate uridylyltransferase, EC 2.7.7.9
   D-glucose 1-phosphate + H+ + UTP <=> diphosphate + UDP-D-glucose  (cytoplasm)
   Genes: YALI0A02310g
   Evidence: PMID 7588797
   KEGG R00289
   Note: Reaction included due to orthology and bidirectional BLAST with S. cerevisiae gene, added by getModelFromHomology

7. hexokinase (D-fructose:ATP), EC 2.7.1.1
   ATP + D-fructose => ADP + D-fructose 6-phosphate + H+  (cytoplasm)
   Genes: YALI0B22308g
   KEGG R00760
   Note: Reaction included due to bidirectional BLAST with S. cerevisiae gene, added by getModelFromHomology

8. glucose-6-phosphate isomerase, EC 5.3.1.9
   D-glucose 6-phosphate <=> D-fructose 6-phosphate  (cytoplasm)
   Genes: YALI0F07711g
   Evidence: PMID 8435847
   KEGG R00771
   Note: Reaction included due to orthology and bidirectional BLAST with S. cerevisiae gene, added by getModelFromHomology

9. glutamine-fructose-6-phosphate transaminase, EC 2.6.1.16
   D-fructose 6-phosphate + L-glutamine => alpha-D-glucosamine 6-phosphate + L-glutamate  (cytoplasm)
   Genes: YALI0B21428g
   Evidence: PMID 2656689
   KEGG R00768
   Note: Reaction included due to orthology and bidirectional BLAST with S. cerevisiae gene, added by getModelFromHomology

10. N-acetylglucosamine-6-phosphate synthase, EC 2.3.1.4
   acetyl-CoA + alpha-D-glucosamine 6-phosphate <=> coenzyme A + H+ + N-acetyl-D-glucosamine 6-phosphate  (cytoplasm)
   Genes: YALI0D20152g
   Evidence: PMID 9867860
   KEGG R02058
   Note: Identified by MENECO to produce biomass components

11. phosphoacetylglucosamine mutase, EC 5.4.2.3
   N-acetyl-D-glucosamine 6-phosphate <=> N-acetyl-alpha-D-glucosamine 1-phosphate  (cytoplasm)
   Genes: YALI0E29579g
   Evidence: PMID 8174553
   KEGG R08193
   Note: Reaction included due to orthology and bidirectional BLAST with S. cerevisiae gene, added by getModelFromHomology

12. UDP-N-acetylglucosamine diphosphorylase, EC 2.7.7.23
   H+ + N-acetyl-alpha-D-glucosamine 1-phosphate + UTP <=> diphosphate + UDP-N-acetyl-alpha-D-glucosamine  (cytoplasm)
   Genes: YALI0E03146g
   Evidence: PMID 16408321
   KEGG R00416
   Note: Reaction included due to orthology and bidirectional BLAST with S. cerevisiae gene, added by getModelFromHomology

13. chitin synthase, EC 2.4.1.16
   UDP-N-acetyl-alpha-D-glucosamine => chitin + H+ + UDP  (cytoplasm)
   Genes: YALI0B16324g or YALI0C24354g or YALI0D03179g or YALI0D25938g or YALI0E10417g or YALI0E22198g or YALI0F28655g
   Evidence: PMID 16408321
   KEGG R02335

14. chitin deacetylase, EC 3.5.1.41
   chitin [cytoplasm] + H2O [cytoplasm] => acetate [cytoplasm] + chitosan [cell envelope] + H+ [cytoplasm]
   Genes: YALI0F30833g
   KEGG R02333
   Note: Reaction included due to orthology and bidirectional BLAST with S. cerevisiae gene, added by getModelFromHomology

15. N-Acetyl-D-glucosamine-6-phosphate amidohydrolase, EC 3.5.1.25
   H2O + N-acetyl-D-glucosamine 6-phosphate => acetate + alpha-D-glucosamine 6-phosphate  (cytoplasm)
   Genes: YALI0E20163g
   Note: Reaction included from KEGG

16. phosphoglucosamine mutase, EC 5.4.2.3
   alpha-D-glucosamine 1-phosphate <=> alpha-D-glucosamine 6-phosphate  (cytoplasm)
   Genes: YALI0E29579g
   Evidence: PMID 8174553
   KEGG R02060
   Note: Reaction included due to orthology and bidirectional BLAST with S. cerevisiae gene, added by getModelFromHomology

17. mannose-6-phosphate isomerase, EC 5.3.1.8
   D-mannose 6-phosphate <=> D-fructose 6-phosphate  (cytoplasm)
   Genes: YALI0B18348g
   KEGG R00772
   Note: Reaction included due to orthology and bidirectional BLAST with S. cerevisiae gene, added by getModelFromHomology

18. hexokinase (D-glucose:ATP), EC 2.7.1.1, 2.7.1.2
   ATP + D-glucose => ADP + D-glucose 6-phosphate + H+  (cytoplasm)
   Genes: YALI0B22308g or YALI0E15488g
   Evidence: PMID 6394965
   KEGG R00299
   Note: Reaction included due to bidirectional BLAST with S. cerevisiae gene, added by getModelFromHomology

19. hexokinase (D-mannose:ATP), EC 2.7.1.1
   ATP + D-mannose => ADP + D-mannose 6-phosphate + H+  (cytoplasm)
   Genes: YALI0B22308g
   KEGG R01326
   Note: Reaction included due to bidirectional BLAST with S. cerevisiae gene, added by getModelFromHomology

20. phosphomannomutase, EC 5.4.2.8
   D-mannose 1-phosphate <=> D-mannose 6-phosphate  (cytoplasm)
   Genes: YALI0D13112g
   KEGG R01818
   Note: Reaction included due to bidirectional BLAST with S. cerevisiae gene, added by getModelFromHomology

21. mannose-1-phosphate guanylyltransferase, EC 2.7.7.13
   D-mannose 1-phosphate + GTP + H+ => diphosphate + GDP-alpha-D-mannose  (cytoplasm)
   Genes: YALI0C06490g
   KEGG R00885
   Note: Reaction included due to orthology and bidirectional BLAST with S. cerevisiae gene, added by getModelFromHomology

22. phosphopentomutase, EC 5.4.2.2, 5.4.2.7
   alpha-D-ribose 1-phosphate <=> ribose-5-phosphate  (cytoplasm)
   Genes: YALI0E02090g or YALI0E02244g
   Note: Reaction included due to orthology and bidirectional BLAST with S. cerevisiae gene, added by getModelFromHomology

23. ATP:D-glucosamine 6-phosphotransferase, EC 2.7.1.1
   ATP + D-glucosamine => ADP + alpha-D-glucosamine 6-phosphate + H+  (cytoplasm)
   Genes: YALI0B22308g or YALI0E15488g or YALI0E20207g
   Note: Reaction included from KEGG

Subsystem: Amino sugar and nucleotide sugar metabolism